Cardiolipin Biosynthesis CL(10:0/i-15:0/18:0/25:0) (PW183126)

Organism: Homo sapiens
Category: Metabolic

Reactions among these elements
1. Dihydroxyacetone phosphate + NADH => Glycerol 3-phosphate + NAD; enzyme: Glycerol-3-phosphate dehydrogenase [NAD(+)], cytoplasmic (GPD1)
2. Decanoyl-CoA + Glycerol 3-phosphate => Coenzyme A + LysoPA(10:0/0:0); enzyme: Glycerol-3-phosphate acyltransferase (GPAM), glycerol-3-phosphate acyltransferase
3. LysoPA(10:0/0:0) + Isopentadecanoyl-CoA => Coenzyme A + PA(10:0/i-15:0); enzyme: 1-Acyl-sn-glycerol-3-phosphate acyltransferase epsilon

Proteins
Glycerol-3-phosphate dehydrogenase [NAD(+)], cytoplasmic (GPD1, P21695); 1-Acyl-sn-glycerol-3-phosphate acyltransferase epsilon (AGPAT5, Q9NUQ2); Phosphatidate cytidylyltransferase 2 (CDS2, O95674); CDP-diacylglycerol--glycerol-3-phosphate 3-phosphatidyltransferase, mitochondrial (PGS1, Q32NB8); Phosphatidylglycerophosphatase and protein-tyrosine phosphatase 1 (PTPMT1, Q8WUK0); Cardiolipin synthase (CRLS1, Q9UJA2); Glycerol-3-phosphate acyltransferase

Genes in the diagram
GPAM

Metabolites
CDP-DG(18:0/25:0); Coenzyme A; Cytidine monophosphate; Cytidine triphosphate; Decanoyl-CoA; Dihydroxyacetone phosphate; Glycerol 3-phosphate; Hydrogen Ion; Isopentadecanoyl-CoA; LysoPA(10:0/0:0); NAD; NADH; PA(10:0/i-15:0); PG(16:0/16:0); Phosphate; Pyrophosphate; Water

Description
Cardiolipin (CL) is an important component of the inner mitochondrial membrane where it constitutes about 20% of the total lipid composition. It is essential for the optimal function of numerous enzymes that are involved in mitochondrial energy metabolism (Wikipedia). Cardiolipin biosynthesis occurs mainly in the mitochondria, but there also exists an alternative synthesis route for CDP-diacylglycerol that takes place in the endoplasmic reticulum. This second route may supplement this pathway. All membrane-localized enzymes are coloured dark green in the image. First, dihydroxyacetone phosphate (or glycerone phosphate) from glycolysis is used by the cytosolic enzyme glycerol-3-phosphate dehydrogenase [NAD(+)] to synthesize sn-glycerol 3-phosphate. Second, the mitochondrial outer membrane enzyme glycerol-3-phosphate acyltransferase esterifies an acyl-group to the sn-1 position of sn-glycerol 3-phosphate to form 1-acyl-sn-glycerol 3-phosphate (lysophosphatidic acid or LPA). Third, the enzyme 1-acyl-sn-glycerol-3-phosphate acyltransferase converts LPA into phosphatidic acid (PA or 1,2-diacyl-sn-glycerol 3-phosphate) by esterifying an acyl-group to the sn-2 position of the glycerol backbone. PA is then transferred to the inner mitochondrial membrane to continue cardiolipin synthesis. Fourth, magnesium-dependent phosphatidate cytidylyltransferase catalyzes the conversion of PA into CDP-diacylglycerol. Fifth, CDP-diacylglycerol--glycerol-3-phosphate 3-phosphatidyltransferase synthesizes phosphatidylglycerophosphate (PGP). Sixth, phosphatidylglycerophosphatase and protein-tyrosine phosphatase dephosphorylates PGP to form phosphatidylglycerol (PG). Last, cardiolipin synthase catalyzes the synthesis of cardiolipin by transferring a phosphatidyl group from a second CDP-diacylglycerol to PG. It requires a divalent metal cation cofactor.

References
PMID 16678169, PMID 21173190, PMID 22409430, PMID 18238778, PMID 16460752